Secondary Metabolites: Glyoxylate Cycle (SMP0448709)

Organism: Anaerobiospirillum succiniciproducens DSM 6400
Category: Metabolite Pathway / Metabolic
Propagated by homology from SMP0000983

Description
The glyoxylate cycle starts with the interaction of Acetyl-Coa with a water molecule and Oxalacetic acid interact through a Citrate synthase resulting in a release of a coenzyme a and citric acid. The citric acid gets dehydrated through a citrate hydro-lyase resulting in the release of a water molecule and cis-Aconitic acid. The cis-Aconitic acid is then hydrated in an reversible reaction through an aconitate hydratase resulting in an Isocitric acid. The isocitric acid then interacts in a reversible reaction through isocitrate lyase resulting in the release of a succinic acid and a glyoxylic acid. The glyoxylic acid then reacts in a reversible reaction with an acetyl-coa, and a water molecule in a reversible reaction, resulting in a release of a coenzyme A, a hydrogen ion and an L-malic acid. The L-malic acid interacts in a reversible reaction through a NAD driven malate dehydrogenase resulting in the release of NADH, a hydrogen ion and an Oxalacetic acid.